De Novo Triacylglycerol Biosynthesis TG(22:0/16:1(9Z)/20:1(11Z)) (SMP0019660, PW020535)

Organism: Homo sapiens
Category: Metabolite Pathway / Metabolic

Description:
A triglyceride (TG, triacylglycerol, TAG, or triacylglyceride) is an ester derived from glycerol and three fatty acids. Triglycerides are the main constituents of body fat in humans and other animals, as well as vegetable fat. They are also present in the blood to enable the bidirectional transference of adipose fat and blood glucose from the liver, and are a major component of human skin oils. (Wikipedia) De novo biosynthesis of triglycerides is also known as the phosphatidic acid pathway, and it is mainly associated with the liver and adipose tissue. All membrane-localized enzymes are coloured dark green in the image. First, dihydroxyacetone phosphate (or glycerone phosphate) from glycolysis is used by the cytosolic enzyme glycerol-3-phosphate dehydrogenase [NAD(+)] to synthesize sn-glycerol 3-phosphate. Second, the mitochondrial outer membrane enzyme glycerol-3-phosphate acyltransferase esterifies an acyl-group to the sn-1 position of sn-glycerol 3-phosphate to form 1-acyl-sn-glycerol 3-phosphate (lysophosphatidic acid or LPA). The next three steps are localized to the endoplasmic reticulum membrane. The enzyme 1-acyl-sn-glycerol-3-phosphate acyltransferase converts LPA into phosphatidic acid (1,2-diacyl-sn-glycerol 3-phosphate) by esterifying an acyl-group to the sn-2 position of the glycerol backbone. Next, magnesium-dependent phosphatidate phosphatase catalyzes the conversion of phosphatidic acid into diacylglycerol. Last, the enzyme diacylglycerol O-acyltransferase synthesizes triacylglycerol from diacylglycerol and a fatty acyl-CoA.

Proteins:
Glycerol-3-phosphate acyltransferase 1, mitochondrial (GPAM, Q9HCL2); Glycerol-3-phosphate dehydrogenase [NAD(+)], cytoplasmic (GPD1, P21695); 1-acyl-sn-glycerol-3-phosphate acyltransferase alpha (AGPAT1, Q99943); Diacylglycerol O-acyltransferase 1 (DGAT1, O75907); Phosphatidate phosphatase LPIN1 (LPIN1, Q14693)

Metabolites:
Coenzyme A; DG(22:0/16:1(9Z)/0:0); Dihydroxyacetone phosphate; Docosanoyl-CoA; Glycerol 3-phosphate; Gondoyl-CoA; Hydrogen Ion; LPA(22:0/0:0); NAD; NADH; PA(22:0/16:1(9Z)); Palmitoleyl-CoA; Phosphate; TG(22:0/16:1(9Z)/20:1(11Z)); Water

Reactions and transport:
1. NADH + Dihydroxyacetone phosphate + Hydrogen Ion => NAD + Glycerol 3-phosphate; enzyme: Glycerol-3-phosphate dehydrogenase [NAD(+)], cytoplasmic (GPD1)
2. Docosanoyl-CoA + Glycerol 3-phosphate => Coenzyme A + LPA(22:0/0:0); enzyme: Glycerol-3-phosphate acyltransferase 1, mitochondrial (GPAM)
3. Palmitoleyl-CoA + LPA(22:0/0:0) => Coenzyme A + PA(22:0/16:1(9Z)); enzyme: 1-acyl-sn-glycerol-3-phosphate acyltransferase alpha (AGPAT1)
4. Water + PA(22:0/16:1(9Z)) => DG(22:0/16:1(9Z)/0:0) + Phosphate; enzyme: Phosphatidate phosphatase LPIN1 (LPIN1)
5. DG(22:0/16:1(9Z)/0:0) + Gondoyl-CoA => Coenzyme A + TG(22:0/16:1(9Z)/20:1(11Z)); enzyme: Diacylglycerol O-acyltransferase 1 (DGAT1)

Linked pathways:
Glycolysis via Dihydroxyacetone phosphate

References:
PMID 18238778, PMID 21873652, PMID 16214399, PMID 8944226, PMID 24549054, PMID 7772607, PMID 14702039, PMID 17974005